Pantothenate and CoA biosynthesis in Mesorhizobium ciceri bv. biserrulae (strain HAMBI 2942 / LMG 23838 / WSM1271)
Subsystem of Path2Models BMID000000140976, a genome-scale metabolic model of Mesorhizobium ciceri bv. biserrulae (strain HAMBI 2942 / LMG 23838 / WSM1271). It holds 22 reactions and 55 genes.
The model assigns no subsystems; reactions are grouped by the KEGG pathway of their KEGG reaction, so a group may be only a fragment of its pathway. Arrows are two-way because the pipeline did not curate directions.

reaction | equation | compartment | EC | gene rule | PMID
MNXR392_i: pyruvate:pyruvate acetaldehydetransferase (decarboxylating) | H(+) + 2 pyruvate <-> CO(2) + 2-acetyllactate | intracellular | 2.2.1.6, 4.1.3.18 | Mesci_0314 or Mesci_1514 or Mesci_2576 or Mesci_3112 or Mesci_3241 or Mesci_3242 or Mesci_5249 or MetaCyc_GHQ5_3247_MONOMER or MetaCyc_GHQ5_3277_MONOMER or MetaCyc_GHQ5_3278_MONOMER | -
MNXR3145_i: 2,3-Dihydroxy-3-methylbutanoate:NADP+ oxidoreductase (isomerizing) | H(+) + 2-acetyllactate + NADPH <-> NADP(+) + 2,3-dihydroxy-3-methylbutanoate | intracellular | 1.1.1.86 | Mesci_3259 or MetaCyc_GHQ5_3295_MONOMER | -
MNXR1535_i: 2,3-Dihydroxy-3-methylbutanoate hydro-lyase | 2,3-dihydroxy-3-methylbutanoate <-> H2O + 3-methyl-2-oxobutanoate | intracellular | 4.2.1.9 | Mesci_0132 or Mesci_0165 or Mesci_0301 or Mesci_3483 or Mesci_5219 or MetaCyc_GHQ5_134_MONOMER or MetaCyc_GHQ5_167_MONOMER or MetaCyc_GHQ5_303_MONOMER or MetaCyc_GHQ5_3525_MONOMER or MetaCyc_GHQ5_5281_MONOMER | -
MNXR32586_i: L-Valine:2-oxoglutarate aminotransferase | 3-methyl-2-oxobutanoate + L-glutamate <-> L-valine zwitterion + 2-oxoglutarate | intracellular | 2.6.1.42, 2.6.1.6 | Mesci_2177 or Mesci_3122 or Mesci_4909 or MetaCyc_GHQ5_2205_MONOMER | -
MNXR3626_i: 5,10-Methylenetetrahydrofolate:3-methyl-2-oxobutanoate hydroxymethyltransferase | (6R)-5,10-methylenetetrahydrofolate + H2O + 3-methyl-2-oxobutanoate <-> (6S)-5,6,7,8-tetrahydrofolate + 2-dehydropantoate | intracellular | 2.1.2.11 | Mesci_3022 or Mesci_3552 or Mesci_5575 or MetaCyc_GHQ5_3056_MONOMER or MetaCyc_GHQ5_3595_MONOMER or MetaCyc_GHQ5_5637_MONOMER | -
MNXR1788_i: (R)-Pantoate:NADP+ 2-oxidoreductase | H(+) + NADPH + 2-dehydropantoate <-> NADP(+) + (R)-pantoate | intracellular | 1.1.1.169 | Mesci_0608 or Mesci_0655 or MetaCyc_GHQ5_612_MONOMER or MetaCyc_GHQ5_660_MONOMER | -
MNXR1810_i: 5,6-Dihydrouracil:NADP+ oxidoreductase | H(+) + uracil + NADPH <-> NADP(+) + 5,6-dihydrouracil | intracellular | 1.3.1.1, 1.3.1.2 | MetaCyc_GHQ5_3120_MONOMER | -
MNXR1580_i: 5,6-Dihydrouracil amidohydrolase | H2O + 5,6-dihydrouracil <-> H(+) + N-carbamoyl-beta-alaninate | intracellular | 3.5.2.2 | Mesci_3102 or MetaCyc_GHQ5_745_MONOMER or MetaCyc_GHQ5_3136_MONOMER | -
MNXR5290_i: N-Carbamoyl-beta-alanine amidohydrolase | 2 H(+) + H2O + N-carbamoyl-beta-alaninate <-> CO(2) + beta-alanine zwitterion + NH4(+) | intracellular | 3.5.1.6 | - | -
MNXR4088_i: (R)-Pantoate:beta-alanine ligase (AMP-forming) | H(+) + diphosphate(3-) + AMP + (R)-pantothenate <-> beta-alanine zwitterion + ATP + (R)-pantoate | intracellular | 6.3.2.1 | Mesci_3551 or Mesci_5574 or MetaCyc_GHQ5_3594_MONOMER or MetaCyc_GHQ5_5636_MONOMER | -
MNXR6078_i: Pantothenate amidohydrolase | H2O + (R)-pantothenate <-> beta-alanine zwitterion + (R)-pantoate | intracellular | 3.5.1.22 | Mesci_3551 or Mesci_5574 | -
MNXR4382_i: N-[(R)-4'-Phosphopantothenoyl]-L-cysteine carboxy-lyase | H(+) + N-[(R)-4-phosphonatopantothenoyl]-L-cysteinate <-> CO(2) + D-pantetheine 4'-phosphate | intracellular | 4.1.1.36 | Mesci_1777 or MetaCyc_GHQ5_1802_MONOMER | -
MNXR5843_i: ATP:pantothenate 4'-phosphotransferase | H(+) + D-pantetheine 4'-phosphate + ADP <-> pantetheine + ATP | intracellular | 2.7.1.33, 2.7.1.34 | Mesci_0474 | -
MNXR4514_i: ATP:pantetheine-4'-phosphate adenylyltransferase | H(+) + ATP + D-pantetheine 4'-phosphate <-> diphosphate(3-) + 3'-dephospho-CoA(2-) | intracellular | 2.7.7.3 | Mesci_4050 or MetaCyc_GHQ5_4101_MONOMER | -
MNXR1772_i: ATP:dephospho-CoA 3'-phosphotransferase | H(+) + CoA + ADP <-> ATP + 3'-dephospho-CoA(2-) | intracellular | 2.7.1.24 | Mesci_0865 or MetaCyc_GHQ5_871_MONOMER | -
MNXR1773_i: Dephospho-CoA nucleotidohydrolase | H2O + 3'-dephospho-CoA(2-) <-> 2 H(+) + AMP + D-pantetheine 4'-phosphate | intracellular | 3.6.1.9 | Mesci_4050 | -
MNXR35616_i: [Acyl-carrier-protein] 4'-pantetheine-phosphohydrolase | H2O + holo-[acyl-carrier protein] <-> apo-[acyl-carrier protein] + D-pantetheine 4'-phosphate | intracellular | 3.1.4.14 | - | -
MNXR35618_i: CoA:apo-[acyl-carrier-protein] pantetheinephosphotransferase | CoA + apo-[acyl-carrier protein] <-> adenosine 3',5'-bisphosphate + holo-[acyl-carrier protein] | intracellular | 2.7.8.-, 2.7.8.7 | Mesci_4823 or MetaCyc_GHQ5_2879_MONOMER or MetaCyc_GHQ5_4882_MONOMER | -
MNXR4401_i: (R)-4'-Phosphopantothenate:L-cysteine ligase | H(+) + diphosphate(3-) + AMP + N-[(R)-4-phosphonatopantothenoyl]-L-cysteinate <-> ATP + (R)-4'-phosphopantothenate + L-cysteine zwitterion | intracellular | 6.3.2.5 | Mesci_1777 | -
MNXR4400_i: (R)-4'-Phosphopantothenate:L-cysteine ligase | (R)-4'-phosphopantothenate + L-cysteine zwitterion + CTP(3-) <-> H(+) + diphosphate(3-) + CMP + N-[(R)-4-phosphonatopantothenoyl]-L-cysteinate | intracellular | 6.3.2.5 | Mesci_1777 or MetaCyc_GHQ5_1802_MONOMER | -
MNXR15661_i: ATP:pantothenate 4'-phosphotransferase | H(+) + N-[(R)-4-phosphonatopantothenoyl]-L-cysteinate + ADP <-> ATP + N-[(R)-pantothenoyl]-L-cysteinate | intracellular | 2.7.1.33 | Mesci_0474 | -
MNXR4362_i: ATP:pantothenate 4'-phosphotransferase | H(+) + (R)-4'-phosphopantothenate + ADP <-> ATP + (R)-pantothenate | intracellular | 2.7.1.33 | Mesci_0474 or MetaCyc_GHQ5_477_MONOMER | -

Genes: Mesci_3102, MetaCyc_GHQ5_745_MONOMER, MetaCyc_GHQ5_3136_MONOMER, Mesci_2177, Mesci_3122, Mesci_4909, MetaCyc_GHQ5_2205_MONOMER, Mesci_0132, Mesci_0165, Mesci_0301, Mesci_3483, Mesci_5219, MetaCyc_GHQ5_134_MONOMER, MetaCyc_GHQ5_167_MONOMER, MetaCyc_GHQ5_303_MONOMER, MetaCyc_GHQ5_3525_MONOMER, MetaCyc_GHQ5_5281_MONOMER, Mesci_0314, Mesci_1514, Mesci_2576, Mesci_3112, Mesci_3241, Mesci_3242, Mesci_5249, MetaCyc_GHQ5_3247_MONOMER, MetaCyc_GHQ5_3277_MONOMER, MetaCyc_GHQ5_3278_MONOMER, Mesci_3551, Mesci_5574, MetaCyc_GHQ5_3594_MONOMER, MetaCyc_GHQ5_5636_MONOMER, Mesci_0865, MetaCyc_GHQ5_871_MONOMER, Mesci_4823, MetaCyc_GHQ5_2879_MONOMER, MetaCyc_GHQ5_4882_MONOMER, Mesci_0474, Mesci_1777, MetaCyc_GHQ5_1802_MONOMER, MetaCyc_GHQ5_477_MONOMER, Mesci_0608, Mesci_0655, MetaCyc_GHQ5_612_MONOMER, MetaCyc_GHQ5_660_MONOMER, Mesci_3022, Mesci_3552, Mesci_5575, MetaCyc_GHQ5_3056_MONOMER, MetaCyc_GHQ5_3595_MONOMER, MetaCyc_GHQ5_5637_MONOMER, Mesci_3259, MetaCyc_GHQ5_3295_MONOMER, Mesci_4050, MetaCyc_GHQ5_4101_MONOMER, MetaCyc_GHQ5_3120_MONOMER